MAG9 (Sahak212/metabolic_models), a genome-scale metabolic model of an organism or community that the file does not name: subsystems with one or two reactions (part 4 of 5)

gossypol biosynthesis
1. 2-trans,6-trans-Farnesyl-diphosphate diphosphate-lyase (cyclizing, (+)-delta-cadinene-forming), EC 4.2.3.13, 4.6.1.11
   Farnesyldiphosphate => PPi + H+ + (+)-delta-Cadinene  (cytosol)
   Genes: contig_64_pilon_pilon_515764_516798
2. Benzenediol:oxygen oxidoreductase, EC 1.10.3.2
   2 H2O + 4 Semidione => O2 + 4 Benzenediol  (cytosol)
   Genes: contig_201_pilon_pilon_603363_604901

lacinilene C biosynthesis
1. 2-trans,6-trans-Farnesyl-diphosphate diphosphate-lyase (cyclizing, (+)-delta-cadinene-forming), EC 4.2.3.13, 4.6.1.11
   Farnesyldiphosphate => PPi + H+ + (+)-delta-Cadinene  (cytosol)
   Genes: contig_64_pilon_pilon_515764_516798

dTDP-D-forosamine biosynthesis
1. dTTP:alpha-D-glucose-1-phosphate thymidylyltransferase, EC 2.7.7.24
   Glucose-1-phosphate + TTP <=> PPi + dTDPglucose  (cytosol)
   Genes: contig_64_pilon_pilon_568245_569108
2. dTDPglucose 4,6-hydro-lyase, EC 4.2.1.46
   dTDPglucose => H2O + dTDP-4-oxo-6-deoxy-D-glucose  (cytosol)
   Genes: contig_64_pilon_pilon_569143_570192

dTDP-3-acetamido-alpha-D-fucose biosynthesis
1. dTTP:alpha-D-glucose-1-phosphate thymidylyltransferase, EC 2.7.7.24
   Glucose-1-phosphate + TTP <=> PPi + dTDPglucose  (cytosol)
   Genes: contig_64_pilon_pilon_568245_569108
2. dTDPglucose 4,6-hydro-lyase, EC 4.2.1.46
   dTDPglucose => H2O + dTDP-4-oxo-6-deoxy-D-glucose  (cytosol)
   Genes: contig_64_pilon_pilon_569143_570192

dTDP-D-olivose, dTDP-D-oliose and dTDP-D-mycarose biosynthesis
1. dTTP:alpha-D-glucose-1-phosphate thymidylyltransferase, EC 2.7.7.24
   Glucose-1-phosphate + TTP <=> PPi + dTDPglucose  (cytosol)
   Genes: contig_64_pilon_pilon_568245_569108
2. dTDPglucose 4,6-hydro-lyase, EC 4.2.1.46
   dTDPglucose => H2O + dTDP-4-oxo-6-deoxy-D-glucose  (cytosol)
   Genes: contig_64_pilon_pilon_569143_570192

dTDP-L-olivose biosynthesis
1. dTTP:alpha-D-glucose-1-phosphate thymidylyltransferase, EC 2.7.7.24
   Glucose-1-phosphate + TTP <=> PPi + dTDPglucose  (cytosol)
   Genes: contig_64_pilon_pilon_568245_569108
2. dTDPglucose 4,6-hydro-lyase, EC 4.2.1.46
   dTDPglucose => H2O + dTDP-4-oxo-6-deoxy-D-glucose  (cytosol)
   Genes: contig_64_pilon_pilon_569143_570192

dTDP-L-mycarose biosynthesis
1. dTTP:alpha-D-glucose-1-phosphate thymidylyltransferase, EC 2.7.7.24
   Glucose-1-phosphate + TTP <=> PPi + dTDPglucose  (cytosol)
   Genes: contig_64_pilon_pilon_568245_569108
2. dTDPglucose 4,6-hydro-lyase, EC 4.2.1.46
   dTDPglucose => H2O + dTDP-4-oxo-6-deoxy-D-glucose  (cytosol)
   Genes: contig_64_pilon_pilon_569143_570192

dTDP-L-megosamine biosynthesis
1. dTTP:alpha-D-glucose-1-phosphate thymidylyltransferase, EC 2.7.7.24
   Glucose-1-phosphate + TTP <=> PPi + dTDPglucose  (cytosol)
   Genes: contig_64_pilon_pilon_568245_569108
2. dTDPglucose 4,6-hydro-lyase, EC 4.2.1.46
   dTDPglucose => H2O + dTDP-4-oxo-6-deoxy-D-glucose  (cytosol)
   Genes: contig_64_pilon_pilon_569143_570192

dTDP-4-O-demethyl-beta-L-noviose biosynthesis
1. dTTP:alpha-D-glucose-1-phosphate thymidylyltransferase, EC 2.7.7.24
   Glucose-1-phosphate + TTP <=> PPi + dTDPglucose  (cytosol)
   Genes: contig_64_pilon_pilon_568245_569108
2. dTDPglucose 4,6-hydro-lyase, EC 4.2.1.46
   dTDPglucose => H2O + dTDP-4-oxo-6-deoxy-D-glucose  (cytosol)
   Genes: contig_64_pilon_pilon_569143_570192

dTDP-D-beta-fucofuranose biosynthesis
1. dTTP:alpha-D-glucose-1-phosphate thymidylyltransferase, EC 2.7.7.24
   Glucose-1-phosphate + TTP <=> PPi + dTDPglucose  (cytosol)
   Genes: contig_64_pilon_pilon_568245_569108
2. dTDPglucose 4,6-hydro-lyase, EC 4.2.1.46
   dTDPglucose => H2O + dTDP-4-oxo-6-deoxy-D-glucose  (cytosol)
   Genes: contig_64_pilon_pilon_569143_570192

dTDP-3-acetamido-3,6-dideoxy-alpha-D-glucose biosynthesis
1. dTTP:alpha-D-glucose-1-phosphate thymidylyltransferase, EC 2.7.7.24
   Glucose-1-phosphate + TTP <=> PPi + dTDPglucose  (cytosol)
   Genes: contig_64_pilon_pilon_568245_569108
2. dTDPglucose 4,6-hydro-lyase, EC 4.2.1.46
   dTDPglucose => H2O + dTDP-4-oxo-6-deoxy-D-glucose  (cytosol)
   Genes: contig_64_pilon_pilon_569143_570192

dTDP-6-deoxy-alpha-D-allose biosynthesis
1. dTTP:alpha-D-glucose-1-phosphate thymidylyltransferase, EC 2.7.7.24
   Glucose-1-phosphate + TTP <=> PPi + dTDPglucose  (cytosol)
   Genes: contig_64_pilon_pilon_568245_569108
2. dTDPglucose 4,6-hydro-lyase, EC 4.2.1.46
   dTDPglucose => H2O + dTDP-4-oxo-6-deoxy-D-glucose  (cytosol)
   Genes: contig_64_pilon_pilon_569143_570192

dTDP-alpha-D-mycaminose biosynthesis
1. dTTP:alpha-D-glucose-1-phosphate thymidylyltransferase, EC 2.7.7.24
   Glucose-1-phosphate + TTP <=> PPi + dTDPglucose  (cytosol)
   Genes: contig_64_pilon_pilon_568245_569108
2. dTDPglucose 4,6-hydro-lyase, EC 4.2.1.46
   dTDPglucose => H2O + dTDP-4-oxo-6-deoxy-D-glucose  (cytosol)
   Genes: contig_64_pilon_pilon_569143_570192

dTDP-beta-L-4-epi-vancosamine biosynthesis
1. dTTP:alpha-D-glucose-1-phosphate thymidylyltransferase, EC 2.7.7.24
   Glucose-1-phosphate + TTP <=> PPi + dTDPglucose  (cytosol)
   Genes: contig_64_pilon_pilon_568245_569108
2. dTDPglucose 4,6-hydro-lyase, EC 4.2.1.46
   dTDPglucose => H2O + dTDP-4-oxo-6-deoxy-D-glucose  (cytosol)
   Genes: contig_64_pilon_pilon_569143_570192

dTDP-beta-L-digitoxose biosynthesis
1. dTTP:alpha-D-glucose-1-phosphate thymidylyltransferase, EC 2.7.7.24
   Glucose-1-phosphate + TTP <=> PPi + dTDPglucose  (cytosol)
   Genes: contig_64_pilon_pilon_568245_569108
2. dTDPglucose 4,6-hydro-lyase, EC 4.2.1.46
   dTDPglucose => H2O + dTDP-4-oxo-6-deoxy-D-glucose  (cytosol)
   Genes: contig_64_pilon_pilon_569143_570192

dTDP-D-ravidosamine and dTDP-4-acetyl-D-ravidosamine biosynthesis
1. dTTP:alpha-D-glucose-1-phosphate thymidylyltransferase, EC 2.7.7.24
   Glucose-1-phosphate + TTP <=> PPi + dTDPglucose  (cytosol)
   Genes: contig_64_pilon_pilon_568245_569108
2. dTDPglucose 4,6-hydro-lyase, EC 4.2.1.46
   dTDPglucose => H2O + dTDP-4-oxo-6-deoxy-D-glucose  (cytosol)
   Genes: contig_64_pilon_pilon_569143_570192

dTDP-L-daunosamine biosynthesis
1. dTTP:alpha-D-glucose-1-phosphate thymidylyltransferase, EC 2.7.7.24
   Glucose-1-phosphate + TTP <=> PPi + dTDPglucose  (cytosol)
   Genes: contig_64_pilon_pilon_568245_569108
2. dTDPglucose 4,6-hydro-lyase, EC 4.2.1.46
   dTDPglucose => H2O + dTDP-4-oxo-6-deoxy-D-glucose  (cytosol)
   Genes: contig_64_pilon_pilon_569143_570192

dTDP-sibirosamine biosynthesis
1. dTTP:alpha-D-glucose-1-phosphate thymidylyltransferase, EC 2.7.7.24
   Glucose-1-phosphate + TTP <=> PPi + dTDPglucose  (cytosol)
   Genes: contig_64_pilon_pilon_568245_569108
2. dTDPglucose 4,6-hydro-lyase, EC 4.2.1.46
   dTDPglucose => H2O + dTDP-4-oxo-6-deoxy-D-glucose  (cytosol)
   Genes: contig_64_pilon_pilon_569143_570192

glycerol degradation III
1. Propane-1,3-diol:NAD+ 1-oxidoreductase, EC 1.1.1.202
   H+ + NADH + Propanal <=> NAD + Optal  (cytosol)
   Genes: contig_201_pilon_pilon_262168_263319
2. propane-1,3-diol:NAD+ 1-oxidoreductase, EC 1.1.1.202
   NAD + 1,3-Propanediol <=> H+ + NADH + 3-Hydroxypropanal  (cytosol)
   Genes: contig_201_pilon_pilon_262168_263319

quinate degradation II
1. Shikimate:NADP+ 3-oxidoreductase, EC 1.1.1.25
   NADP + Shikimate <=> H+ + NADPH + 3-Dehydroshikimate  (cytosol)
   Genes: contig_201_pilon_pilon_1001044_1000211

D-xylose degradation VI
1. D-Xylonate hydro-lyase, EC 4.2.1.82
   D-Xylonate => H2O + 2-Dehydro-3-deoxy-D-xylonate  (cytosol)
   Genes: contig_422_pilon_pilon_127445_129103

L-arabinose degradation V
1. L-Arabinonate hydro-lyase, EC 4.2.1.25
   L-Arabinonate => H2O + 2-Dehydro-3-deoxy-L-pentonate  (cytosol)
   Genes: contig_422_pilon_pilon_127445_129103

phenylethylamine degradation I
1. Phenylacetaldehyde:NAD+ oxidoreductase, EC 1.2.1.5
   H2O + NAD + alpha-Tolualdehyde <=> H+ + NADH + PACT  (cytosol)
   Genes: contig_201_pilon_pilon_922880_921459

phenylethylamine degradation II
1. Phenylacetaldehyde:NAD+ oxidoreductase, EC 1.2.1.5
   H2O + NAD + alpha-Tolualdehyde <=> H+ + NADH + PACT  (cytosol)
   Genes: contig_201_pilon_pilon_922880_921459

styrene degradation
1. Phenylacetaldehyde:NAD+ oxidoreductase, EC 1.2.1.5
   H2O + NAD + alpha-Tolualdehyde <=> H+ + NADH + PACT  (cytosol)
   Genes: contig_201_pilon_pilon_922880_921459

phenylethanol degradation
1. Phenylacetaldehyde:NAD+ oxidoreductase, EC 1.2.1.5
   H2O + NAD + alpha-Tolualdehyde <=> H+ + NADH + PACT  (cytosol)
   Genes: contig_201_pilon_pilon_922880_921459

phenylacetate degradation I (aerobic)
1. Phenylacetate:CoA ligase, EC 6.2.1.30, 6.2.1.21
   ATP + CoA + PACT => PPi + 2 H+ + AMP + Phenylacetyl-CoA  (cytosol)
   Genes: contig_156_pilon_pilon_102662_103849 or contig_201_pilon_pilon_474563_475843

phenylacetate degradation II (anaerobic)
1. Phenylacetate:CoA ligase, EC 6.2.1.30, 6.2.1.21
   ATP + CoA + PACT => PPi + 2 H+ + AMP + Phenylacetyl-CoA  (cytosol)
   Genes: contig_156_pilon_pilon_102662_103849 or contig_201_pilon_pilon_474563_475843

penicillin G and penicillin V biosynthesis
1. Phenylacetate:CoA ligase, EC 6.2.1.30, 6.2.1.21
   ATP + CoA + PACT => PPi + 2 H+ + AMP + Phenylacetyl-CoA  (cytosol)
   Genes: contig_156_pilon_pilon_102662_103849 or contig_201_pilon_pilon_474563_475843

glycine betaine biosynthesis I (Gram-negative bacteria)
1. p-cumic alcohol:NAD+ oxidoreductase, EC 1.2.1.8
   H2O + NAD + Betaine aldehyde => 2 H+ + NADH + BET  (cytosol)
   Genes: contig_201_pilon_pilon_922847_921435
2. p-Cumic alcohol:NADP+ oxidoreductase, EC 1.2.1.8
   H2O + NADP + Betaine aldehyde <=> 2 H+ + NADPH + BET  (cytosol)
   Genes: contig_201_pilon_pilon_922847_921435

choline degradation I
1. p-cumic alcohol:NAD+ oxidoreductase, EC 1.2.1.8
   H2O + NAD + Betaine aldehyde => 2 H+ + NADH + BET  (cytosol)
   Genes: contig_201_pilon_pilon_922847_921435
2. p-Cumic alcohol:NADP+ oxidoreductase, EC 1.2.1.8
   H2O + NADP + Betaine aldehyde <=> 2 H+ + NADPH + BET  (cytosol)
   Genes: contig_201_pilon_pilon_922847_921435

glycine betaine biosynthesis III (plants)
1. p-cumic alcohol:NAD+ oxidoreductase, EC 1.2.1.8
   H2O + NAD + Betaine aldehyde => 2 H+ + NADH + BET  (cytosol)
   Genes: contig_201_pilon_pilon_922847_921435
2. p-Cumic alcohol:NADP+ oxidoreductase, EC 1.2.1.8
   H2O + NADP + Betaine aldehyde <=> 2 H+ + NADPH + BET  (cytosol)
   Genes: contig_201_pilon_pilon_922847_921435

glycine betaine biosynthesis II (Gram-positive bacteria)
1. p-cumic alcohol:NAD+ oxidoreductase, EC 1.2.1.8
   H2O + NAD + Betaine aldehyde => 2 H+ + NADH + BET  (cytosol)
   Genes: contig_201_pilon_pilon_922847_921435
2. p-Cumic alcohol:NADP+ oxidoreductase, EC 1.2.1.8
   H2O + NADP + Betaine aldehyde <=> 2 H+ + NADPH + BET  (cytosol)
   Genes: contig_201_pilon_pilon_922847_921435

beta-alanine biosynthesis I
1. p-cumic alcohol:NAD+ oxidoreductase, EC 1.2.1.8
   H2O + NAD + Betaine aldehyde => 2 H+ + NADH + BET  (cytosol)
   Genes: contig_201_pilon_pilon_922847_921435
2. p-Cumic alcohol:NADP+ oxidoreductase, EC 1.2.1.8
   H2O + NADP + Betaine aldehyde <=> 2 H+ + NADPH + BET  (cytosol)
   Genes: contig_201_pilon_pilon_922847_921435

beta-alanine biosynthesis IV
1. p-cumic alcohol:NAD+ oxidoreductase, EC 1.2.1.8
   H2O + NAD + Betaine aldehyde => 2 H+ + NADH + BET  (cytosol)
   Genes: contig_201_pilon_pilon_922847_921435
2. p-Cumic alcohol:NADP+ oxidoreductase, EC 1.2.1.8
   H2O + NADP + Betaine aldehyde <=> 2 H+ + NADPH + BET  (cytosol)
   Genes: contig_201_pilon_pilon_922847_921435

dimethylsulfoniopropanoate biosynthesis I (Wollastonia)
1. p-cumic alcohol:NAD+ oxidoreductase, EC 1.2.1.8
   H2O + NAD + Betaine aldehyde => 2 H+ + NADH + BET  (cytosol)
   Genes: contig_201_pilon_pilon_922847_921435
2. p-Cumic alcohol:NADP+ oxidoreductase, EC 1.2.1.8
   H2O + NADP + Betaine aldehyde <=> 2 H+ + NADPH + BET  (cytosol)
   Genes: contig_201_pilon_pilon_922847_921435

dimethylsulfoniopropanoate biosynthesis II (Spartina)
1. p-cumic alcohol:NAD+ oxidoreductase, EC 1.2.1.8
   H2O + NAD + Betaine aldehyde => 2 H+ + NADH + BET  (cytosol)
   Genes: contig_201_pilon_pilon_922847_921435
2. p-Cumic alcohol:NADP+ oxidoreductase, EC 1.2.1.8
   H2O + NADP + Betaine aldehyde <=> 2 H+ + NADPH + BET  (cytosol)
   Genes: contig_201_pilon_pilon_922847_921435

salicortin biosynthesis
1. Phenylethylalcohol:NAD+ oxidoreductase, EC 1.1.1.1
   NAD + 2-phenylethanol <=> H+ + NADH + alpha-Tolualdehyde  (cytosol)
   Genes: contig_201_pilon_pilon_262168_263319
2. 4-Hydroxyphenylethanol:NAD+ oxidoreductase, EC 1.1.1.1
   NAD + Tyrosol <=> H+ + NADH + 4-Hydroxyphenylacetaldehyde  (cytosol)
   Genes: contig_201_pilon_pilon_262168_263319

TYR-DEG-4HPAC
1. 4-Hydroxyphenylacetaldehyde:NAD+ oxidoreductase, EC 1.2.1.29
   H2O + NAD + 4-Hydroxyphenylacetaldehyde <=> 2 H+ + NADH + 4-Hydroxyphenylacetate  (cytosol)
   Genes: contig_201_pilon_pilon_922847_921435

catechol degradation to 2-hydroxypentadienoate II
1. 2-Hydroxymuconate semialdehyde:NAD+ 6-oxidoreductase, EC 1.2.1.85
   H2O + NAD + 2-Hydroxymuconic semialdehyde <=> 2 H+ + NADH + 2-Hydroxymuconate  (cytosol)
   Genes: contig_201_pilon_pilon_922847_921435

protocatechuate degradation III (para-cleavage pathway)
1. 2-Hydroxymuconate semialdehyde:NAD+ 6-oxidoreductase, EC 1.2.1.85
   H2O + NAD + 2-Hydroxymuconic semialdehyde <=> 2 H+ + NADH + 2-Hydroxymuconate  (cytosol)
   Genes: contig_201_pilon_pilon_922847_921435

4-amino-3-hydroxybenzoate degradation
1. 2-Hydroxymuconate semialdehyde:NAD+ 6-oxidoreductase, EC 1.2.1.85
   H2O + NAD + 2-Hydroxymuconic semialdehyde <=> 2 H+ + NADH + 2-Hydroxymuconate  (cytosol)
   Genes: contig_201_pilon_pilon_922847_921435

2,3-dihydroxybenzoate degradation
1. 2-Hydroxymuconate semialdehyde:NAD+ 6-oxidoreductase, EC 1.2.1.85
   H2O + NAD + 2-Hydroxymuconic semialdehyde <=> 2 H+ + NADH + 2-Hydroxymuconate  (cytosol)
   Genes: contig_201_pilon_pilon_922847_921435

spermine biosynthesis
1. S-adenosylmethioninamine:spermidine 3-aminopropyltransferase, EC 2.5.1.16
   S-Adenosylmethioninamine + Spermidine <=> H+ + 5-Methylthioadenosine + Spermine  (cytosol)
   Genes: contig_201_pilon_pilon_839188_838358

5-hydroxymethylfurfural degradation
1. 2-Furoate:CoA ligase (AMP-forming), EC 6.2.1.31
   ATP + CoA + 2-Furoate => PPi + AMP + 2-Furoyl-CoA  (cytosol)
   Genes: contig_201_pilon_pilon_773560_771998

furfural degradation
1. 2-Furoate:CoA ligase (AMP-forming), EC 6.2.1.31
   ATP + CoA + 2-Furoate => PPi + AMP + 2-Furoyl-CoA  (cytosol)
   Genes: contig_201_pilon_pilon_773560_771998

D-galactonate degradation
1. D-Galactonate hydro-lyase, EC 4.2.1.140, 4.2.1.6
   D-Galactonate => H2O + 2-Dehydro-3-deoxy-D-galactonate  (cytosol)
   Genes: contig_422_pilon_pilon_127445_129103

coenzyme A biosynthesis II (eukaryotic)
1. N-[(R)-4'-Phosphopantothenoyl]-L-cysteine carboxy-lyase, EC 4.1.1.36
   H+ + (R)-4'-Phosphopantothenoyl-L-cysteine => CO2 + Phosphopantetheine  (cytosol)
   Genes: contig_201_pilon_pilon_541342_542532
2. ATP:pantetheine-4'-phosphate adenylyltransferase, EC 2.7.7.3
   ATP + Phosphopantetheine <=> PPi + Dephospho-CoA  (cytosol)
   Genes: contig_201_pilon_pilon_568654_569130

serotonin and melatonin biosynthesis
1. S-Adenosyl-L-homocysteine:N-acetylserotonin O-methyltransferase, EC 2.1.1.4
   S-Adenosyl-L-methionine + N-Acetylserotonin <=> H+ + S-Adenosyl-homocysteine + Melatonin  (cytosol)
   Genes: contig_24_pilon_pilon_44836_43307
2. S-Adenosyl-L-methionine:N-acetylserotonin O-methyltransferase, EC 2.1.1.4
   S-Adenosyl-L-methionine + 5-Hydroxyindoleacetate <=> H+ + S-Adenosyl-homocysteine + 5-Methoxyindoleacetate  (cytosol)
   Genes: contig_24_pilon_pilon_44836_43307

thiamine diphosphate biosynthesis II (Bacillus)
1. 2-methyl-4-amino-5-hydroxymethylpyrimidine-diphosphate:4-methyl-5-(2-phosphoethyl)-thiazole 2-methyl-4-aminopyridine-5-methenyltransferase, EC 2.5.1.3
   4-Methyl-5--2-phosphoethyl-thiazole + 4-Amino-2-methyl-5-diphosphomethylpyrimidine => PPi + Thiamine phosphate  (cytosol)
   Genes: contig_156_pilon_pilon_306043_306651
2. thiamine-phosphate diphosphorylase, EC 2.5.1.3
   H+ + 4-Amino-2-methyl-5-diphosphomethylpyrimidine + 2-(2-Carboxy-4-methylthiazol-5-yl)ethyl phosphate => PPi + CO2 + Thiamine phosphate  (cytosol)
   Genes: contig_156_pilon_pilon_306043_306651

thiamine diphosphate biosynthesis I (E. coli)
1. 2-methyl-4-amino-5-hydroxymethylpyrimidine-diphosphate:4-methyl-5-(2-phosphoethyl)-thiazole 2-methyl-4-aminopyridine-5-methenyltransferase, EC 2.5.1.3
   4-Methyl-5--2-phosphoethyl-thiazole + 4-Amino-2-methyl-5-diphosphomethylpyrimidine => PPi + Thiamine phosphate  (cytosol)
   Genes: contig_156_pilon_pilon_306043_306651
2. thiamine-phosphate diphosphorylase, EC 2.5.1.3
   H+ + 4-Amino-2-methyl-5-diphosphomethylpyrimidine + 2-(2-Carboxy-4-methylthiazol-5-yl)ethyl phosphate => PPi + CO2 + Thiamine phosphate  (cytosol)
   Genes: contig_156_pilon_pilon_306043_306651

thiamine diphosphate biosynthesis III (Staphylococcus)
1. 2-methyl-4-amino-5-hydroxymethylpyrimidine-diphosphate:4-methyl-5-(2-phosphoethyl)-thiazole 2-methyl-4-aminopyridine-5-methenyltransferase, EC 2.5.1.3
   4-Methyl-5--2-phosphoethyl-thiazole + 4-Amino-2-methyl-5-diphosphomethylpyrimidine => PPi + Thiamine phosphate  (cytosol)
   Genes: contig_156_pilon_pilon_306043_306651
2. thiamine-phosphate diphosphorylase, EC 2.5.1.3
   H+ + 4-Amino-2-methyl-5-diphosphomethylpyrimidine + 2-(2-Carboxy-4-methylthiazol-5-yl)ethyl phosphate => PPi + CO2 + Thiamine phosphate  (cytosol)
   Genes: contig_156_pilon_pilon_306043_306651

thiamine diphosphate biosynthesis IV (eukaryotes)
1. 2-methyl-4-amino-5-hydroxymethylpyrimidine-diphosphate:4-methyl-5-(2-phosphoethyl)-thiazole 2-methyl-4-aminopyridine-5-methenyltransferase, EC 2.5.1.3
   4-Methyl-5--2-phosphoethyl-thiazole + 4-Amino-2-methyl-5-diphosphomethylpyrimidine => PPi + Thiamine phosphate  (cytosol)
   Genes: contig_156_pilon_pilon_306043_306651
2. thiamine-phosphate diphosphorylase, EC 2.5.1.3
   H+ + 4-Amino-2-methyl-5-diphosphomethylpyrimidine + 2-(2-Carboxy-4-methylthiazol-5-yl)ethyl phosphate => PPi + CO2 + Thiamine phosphate  (cytosol)
   Genes: contig_156_pilon_pilon_306043_306651

fructose degradation
1. ATP:D-tagatose-6-phosphate 1-phosphotransferase, EC 2.7.1.11
   ATP + D-Tagatose 6-phosphate => H+ + ADP + D-Tagatose 1,6-biphosphate  (cytosol)
   Genes: contig_201_pilon_pilon_357229_358173 or scaffold_413_pilon_pilon_89015_90097

L-proline degradation I
1. L-glutamate 5-semialdehyde dehydratase (spontaneous)
   L-Glutamate5-semialdehyde => H2O + H+ + 1-Pyrroline-5-carboxylate  (cytosol)
2. proline oxidase, EC 1.5.1.2
   L-Proline + Ubiquinone-8 => H+ + 1-Pyrroline-5-carboxylate + Ubiquinol-8  (cytosol)
   Genes: contig_201_pilon_pilon_509990_510778

ethylene biosynthesis II (microbes)
1. L-glutamate 5-semialdehyde dehydratase (spontaneous)
   L-Glutamate5-semialdehyde => H2O + H+ + 1-Pyrroline-5-carboxylate  (cytosol)

indolmycin biosynthesis
1. L-glutamate 5-semialdehyde dehydratase (spontaneous)
   L-Glutamate5-semialdehyde => H2O + H+ + 1-Pyrroline-5-carboxylate  (cytosol)

phytate degradation I
1. myo-inositol-hexakisphosphate 4-phosphohydrolase, EC 3.1.3.62, 3.1.3.26
   H2O + Phytate => Phosphate + H+ + Inositol 1,2,3,5,6-pentakisphosphate  (cytosol)
   Genes: contig_156_pilon_pilon_71158_70343
2. myo-inositol-hexakisphosphate 4-phosphohydrolase, EC 3.1.3.62, 3.1.3.26
   H2O + Phytate => Phosphate + 6 H+ + (1R,2R,3S,4R,5S,6S)-6-hydroxycyclohexane-1,2,3,4,5-pentayl pentakis(phosphate)  (cytosol)
   Genes: contig_156_pilon_pilon_71158_70343

phytate degradation II
1. myo-inositol-hexakisphosphate 4-phosphohydrolase, EC 3.1.3.62, 3.1.3.26
   H2O + Phytate => Phosphate + H+ + Inositol 1,2,3,5,6-pentakisphosphate  (cytosol)
   Genes: contig_156_pilon_pilon_71158_70343

D-myo-inositol (1,3,4)-trisphosphate biosynthesis
1. myo-inositol-hexakisphosphate 4-phosphohydrolase, EC 3.1.3.62, 3.1.3.26
   H2O + Phytate => Phosphate + H+ + Inositol 1,2,3,5,6-pentakisphosphate  (cytosol)
   Genes: contig_156_pilon_pilon_71158_70343

polyphosphate metabolism
1. Guanosine 3'-diphosphate 5'-triphosphate 5'-phosphohydrolase, EC 3.6.1.11
   H2O + Guanosine 5'-triphosphate,3'-diphosphate => Phosphate + H+ + Guanosine 3',5'-bis(diphosphate)  (cytosol)
   Genes: contig_201_pilon_pilon_830902_830132

hydroxymethylpyrimidine salvage
1. ATP:4-amino-5-hydroxymethyl-2-methylpyrimidine 5-phosphotransferase, EC 2.7.1.49
   ATP + Toxopyrimidine => H+ + ADP + 4-Amino-5-phosphomethyl-2-methylpyrimidine  (cytosol)
   Genes: contig_156_pilon_pilon_303845_304618
2. ATP:4-amino-2-methyl-5-phosphomethylpyrimidine phosphotransferase, EC 2.7.4.7
   H+ + ATP + 4-Amino-5-phosphomethyl-2-methylpyrimidine <=> ADP + 4-Amino-2-methyl-5-diphosphomethylpyrimidine  (cytosol)
   Genes: contig_156_pilon_pilon_303845_304618

L-selenocysteine biosynthesis II (archaea and eukaryotes)
1. ATP:selenide, water phosphotransferase, EC 2.7.9.3
   H2O + ATP + Selenide <=> Phosphate + 2 H+ + AMP + Selenophosphate  (cytosol)
   Genes: contig_64_pilon_pilon_499290_500237
2. L-Serine:tRNA(Ser) ligase (AMP-forming), EC 6.1.1.11
   ATP + L-Serine + tRNA(Ser) <=> PPi + 2 H+ + AMP + L-Seryl-tRNA(Ser)  (cytosol)
   Genes: contig_64_pilon_pilon_420082_418832

3,8-divinyl-chlorophyllide a biosynthesis I (aerobic, light-dependent)
1. Magnesium-protoporphyrin IX chelatase, EC 6.6.1.1
   H2O + ATP + Mg + Protoporphyrin <=> Phosphate + 3 H+ + ADP + Mg-protoporphyrin IX  (cytosol)
   Genes: contig_495_pilon_pilon_11168_7317 and (contig_495_pilon_pilon_2969_1986 or contig_495_pilon_pilon_5162_4206)

3,8-divinyl-chlorophyllide a biosynthesis II (anaerobic)
1. Magnesium-protoporphyrin IX chelatase, EC 6.6.1.1
   H2O + ATP + Mg + Protoporphyrin <=> Phosphate + 3 H+ + ADP + Mg-protoporphyrin IX  (cytosol)
   Genes: contig_495_pilon_pilon_11168_7317 and (contig_495_pilon_pilon_2969_1986 or contig_495_pilon_pilon_5162_4206)

3,8-divinyl-chlorophyllide a biosynthesis III (aerobic, light independent)
1. Magnesium-protoporphyrin IX chelatase, EC 6.6.1.1
   H2O + ATP + Mg + Protoporphyrin <=> Phosphate + 3 H+ + ADP + Mg-protoporphyrin IX  (cytosol)
   Genes: contig_495_pilon_pilon_11168_7317 and (contig_495_pilon_pilon_2969_1986 or contig_495_pilon_pilon_5162_4206)

4-nitrotoluene degradation II
1. 2-Aminomuconate semialdehyde:NAD+ 6-oxidoreductase, EC 1.2.1.32
   H2O + NAD + 2-Aminomuconate semialdehyde <=> 3 H+ + NADH + o-Aminomuconate  (cytosol)
   Genes: contig_201_pilon_pilon_922847_921435
2. 2-hydroxy-5-methyl-cis,cis-muconic semialdehyde:NAD+ 6-oxidoreductase, EC 1.2.1.32
   H2O + NAD + 2-Hydroxy-5-methyl-cis,cis-muconic semialdehyde <=> 2 H+ + NADH + 2-Hydroxy-5-methyl-cis,cis-muconate  (cytosol)
   Genes: contig_201_pilon_pilon_922847_921435

4-chloronitrobenzene degradation
1. 2-Aminomuconate semialdehyde:NAD+ 6-oxidoreductase, EC 1.2.1.32
   H2O + NAD + 2-Aminomuconate semialdehyde <=> 3 H+ + NADH + o-Aminomuconate  (cytosol)
   Genes: contig_201_pilon_pilon_922847_921435
2. 2-hydroxy-5-methyl-cis,cis-muconic semialdehyde:NAD+ 6-oxidoreductase, EC 1.2.1.32
   H2O + NAD + 2-Hydroxy-5-methyl-cis,cis-muconic semialdehyde <=> 2 H+ + NADH + 2-Hydroxy-5-methyl-cis,cis-muconate  (cytosol)
   Genes: contig_201_pilon_pilon_922847_921435

2-amino-3-carboxymuconate semialdehyde degradation to glutaryl-CoA
1. 2-Aminomuconate semialdehyde:NAD+ 6-oxidoreductase, EC 1.2.1.32
   H2O + NAD + 2-Aminomuconate semialdehyde <=> 3 H+ + NADH + o-Aminomuconate  (cytosol)
   Genes: contig_201_pilon_pilon_922847_921435
2. 2-hydroxy-5-methyl-cis,cis-muconic semialdehyde:NAD+ 6-oxidoreductase, EC 1.2.1.32
   H2O + NAD + 2-Hydroxy-5-methyl-cis,cis-muconic semialdehyde <=> 2 H+ + NADH + 2-Hydroxy-5-methyl-cis,cis-muconate  (cytosol)
   Genes: contig_201_pilon_pilon_922847_921435

2-amino-3-carboxymuconate semialdehyde degradation to 2-hydroxypentadienoate
1. 2-Aminomuconate semialdehyde:NAD+ 6-oxidoreductase, EC 1.2.1.32
   H2O + NAD + 2-Aminomuconate semialdehyde <=> 3 H+ + NADH + o-Aminomuconate  (cytosol)
   Genes: contig_201_pilon_pilon_922847_921435
2. 2-hydroxy-5-methyl-cis,cis-muconic semialdehyde:NAD+ 6-oxidoreductase, EC 1.2.1.32
   H2O + NAD + 2-Hydroxy-5-methyl-cis,cis-muconic semialdehyde <=> 2 H+ + NADH + 2-Hydroxy-5-methyl-cis,cis-muconate  (cytosol)
   Genes: contig_201_pilon_pilon_922847_921435

2-aminophenol degradation
1. 2-Aminomuconate semialdehyde:NAD+ 6-oxidoreductase, EC 1.2.1.32
   H2O + NAD + 2-Aminomuconate semialdehyde <=> 3 H+ + NADH + o-Aminomuconate  (cytosol)
   Genes: contig_201_pilon_pilon_922847_921435
2. 2-hydroxy-5-methyl-cis,cis-muconic semialdehyde:NAD+ 6-oxidoreductase, EC 1.2.1.32
   H2O + NAD + 2-Hydroxy-5-methyl-cis,cis-muconic semialdehyde <=> 2 H+ + NADH + 2-Hydroxy-5-methyl-cis,cis-muconate  (cytosol)
   Genes: contig_201_pilon_pilon_922847_921435

2-carboxy-1,4-naphthoquinol biosynthesis
1. O-Succinylbenzoate:CoA ligase (AMP-forming), EC 6.2.1.26
   ATP + CoA + Succinylbenzoate => PPi + H+ + AMP + Succinylbenzoyl-CoA  (cytosol)
   Genes: contig_201_pilon_pilon_773542_772019

adenosylcobalamin biosynthesis from adenosylcobinamide-GDP I
1. Nicotinate-nucleotide:dimethylbenzimidazole phospho-D-ribosyltransferase, EC 2.4.2.21
   Nicotinate ribonucleotide + Dimethylbenzimidazole <=> H+ + Niacin + alpha-Ribazole 5'-phosphate  (cytosol)
   Genes: contig_201_pilon_pilon_465261_466295 or contig_24_pilon_pilon_45921_44878
2. Nicotinate-nucleotide 5-hydroxybenzimidazole phosphoribosyltransferase, EC 2.4.2.21
   Nicotinate ribonucleotide + 5-hydroxybenzimidazole => H+ + Niacin + N1-(5-Phospho-alpha-D-ribosyl)-5-hydroxybenzimidazole  (cytosol)
   Genes: contig_201_pilon_pilon_465261_466295 or contig_24_pilon_pilon_45921_44878

adeninyl adenosylcobamide biosynthesis from adenosylcobinamide-GDP
1. Nicotinate-nucleotide:dimethylbenzimidazole phospho-D-ribosyltransferase, EC 2.4.2.21
   Nicotinate ribonucleotide + Dimethylbenzimidazole <=> H+ + Niacin + alpha-Ribazole 5'-phosphate  (cytosol)
   Genes: contig_201_pilon_pilon_465261_466295 or contig_24_pilon_pilon_45921_44878
2. Nicotinate-nucleotide 5-hydroxybenzimidazole phosphoribosyltransferase, EC 2.4.2.21
   Nicotinate ribonucleotide + 5-hydroxybenzimidazole => H+ + Niacin + N1-(5-Phospho-alpha-D-ribosyl)-5-hydroxybenzimidazole  (cytosol)
   Genes: contig_201_pilon_pilon_465261_466295 or contig_24_pilon_pilon_45921_44878

2-methyladeninyl adenosylcobamide biosynthesis from adenosylcobinamide-GDP
1. Nicotinate-nucleotide:dimethylbenzimidazole phospho-D-ribosyltransferase, EC 2.4.2.21
   Nicotinate ribonucleotide + Dimethylbenzimidazole <=> H+ + Niacin + alpha-Ribazole 5'-phosphate  (cytosol)
   Genes: contig_201_pilon_pilon_465261_466295 or contig_24_pilon_pilon_45921_44878
2. Nicotinate-nucleotide 5-hydroxybenzimidazole phosphoribosyltransferase, EC 2.4.2.21
   Nicotinate ribonucleotide + 5-hydroxybenzimidazole => H+ + Niacin + N1-(5-Phospho-alpha-D-ribosyl)-5-hydroxybenzimidazole  (cytosol)
   Genes: contig_201_pilon_pilon_465261_466295 or contig_24_pilon_pilon_45921_44878

5-methoxy-6-methylbenzimidazolyl adenosylcobamide biosynthesis from adenosylcobinamide-GDP
1. Nicotinate-nucleotide:dimethylbenzimidazole phospho-D-ribosyltransferase, EC 2.4.2.21
   Nicotinate ribonucleotide + Dimethylbenzimidazole <=> H+ + Niacin + alpha-Ribazole 5'-phosphate  (cytosol)
   Genes: contig_201_pilon_pilon_465261_466295 or contig_24_pilon_pilon_45921_44878
2. Nicotinate-nucleotide 5-hydroxybenzimidazole phosphoribosyltransferase, EC 2.4.2.21
   Nicotinate ribonucleotide + 5-hydroxybenzimidazole => H+ + Niacin + N1-(5-Phospho-alpha-D-ribosyl)-5-hydroxybenzimidazole  (cytosol)
   Genes: contig_201_pilon_pilon_465261_466295 or contig_24_pilon_pilon_45921_44878

5-methoxybenzimidazolyl adenosylcobamide biosynthesis from adenosylcobinamide-GDP
1. Nicotinate-nucleotide:dimethylbenzimidazole phospho-D-ribosyltransferase, EC 2.4.2.21
   Nicotinate ribonucleotide + Dimethylbenzimidazole <=> H+ + Niacin + alpha-Ribazole 5'-phosphate  (cytosol)
   Genes: contig_201_pilon_pilon_465261_466295 or contig_24_pilon_pilon_45921_44878
2. Nicotinate-nucleotide 5-hydroxybenzimidazole phosphoribosyltransferase, EC 2.4.2.21
   Nicotinate ribonucleotide + 5-hydroxybenzimidazole => H+ + Niacin + N1-(5-Phospho-alpha-D-ribosyl)-5-hydroxybenzimidazole  (cytosol)
   Genes: contig_201_pilon_pilon_465261_466295 or contig_24_pilon_pilon_45921_44878

5-methylbenzimidazolyl adenosylcobamide biosynthesis from adenosylcobinamide-GDP
1. Nicotinate-nucleotide:dimethylbenzimidazole phospho-D-ribosyltransferase, EC 2.4.2.21
   Nicotinate ribonucleotide + Dimethylbenzimidazole <=> H+ + Niacin + alpha-Ribazole 5'-phosphate  (cytosol)
   Genes: contig_201_pilon_pilon_465261_466295 or contig_24_pilon_pilon_45921_44878
2. Nicotinate-nucleotide 5-hydroxybenzimidazole phosphoribosyltransferase, EC 2.4.2.21
   Nicotinate ribonucleotide + 5-hydroxybenzimidazole => H+ + Niacin + N1-(5-Phospho-alpha-D-ribosyl)-5-hydroxybenzimidazole  (cytosol)
   Genes: contig_201_pilon_pilon_465261_466295 or contig_24_pilon_pilon_45921_44878

5-hydroxybenzimidazolyl adenosylcobamide biosynthesis from adenosylcobinamide-GDP
1. Nicotinate-nucleotide:dimethylbenzimidazole phospho-D-ribosyltransferase, EC 2.4.2.21
   Nicotinate ribonucleotide + Dimethylbenzimidazole <=> H+ + Niacin + alpha-Ribazole 5'-phosphate  (cytosol)
   Genes: contig_201_pilon_pilon_465261_466295 or contig_24_pilon_pilon_45921_44878
2. Nicotinate-nucleotide 5-hydroxybenzimidazole phosphoribosyltransferase, EC 2.4.2.21
   Nicotinate ribonucleotide + 5-hydroxybenzimidazole => H+ + Niacin + N1-(5-Phospho-alpha-D-ribosyl)-5-hydroxybenzimidazole  (cytosol)
   Genes: contig_201_pilon_pilon_465261_466295 or contig_24_pilon_pilon_45921_44878

benzimidazolyl adenosylcobamide biosynthesis from adenosylcobinamide-GDP
1. Nicotinate-nucleotide:dimethylbenzimidazole phospho-D-ribosyltransferase, EC 2.4.2.21
   Nicotinate ribonucleotide + Dimethylbenzimidazole <=> H+ + Niacin + alpha-Ribazole 5'-phosphate  (cytosol)
   Genes: contig_201_pilon_pilon_465261_466295 or contig_24_pilon_pilon_45921_44878
2. Nicotinate-nucleotide 5-hydroxybenzimidazole phosphoribosyltransferase, EC 2.4.2.21
   Nicotinate ribonucleotide + 5-hydroxybenzimidazole => H+ + Niacin + N1-(5-Phospho-alpha-D-ribosyl)-5-hydroxybenzimidazole  (cytosol)
   Genes: contig_201_pilon_pilon_465261_466295 or contig_24_pilon_pilon_45921_44878

L-arginine degradation II (AST pathway)
1. N2-succinyl-L-ornithine:2-oxoglutarate 5-aminotransferase, EC 2.6.1.81
   2-Oxoglutarate + N2-Succinyl-L-ornithine <=> L-Glutamate + N-Succinyl-L-glutamate 5-semialdehyde  (cytosol)
   Genes: contig_24_pilon_pilon_34742_33603 or contig_461_pilon_pilon_45530_46705

methanogenesis from H2 and CO2
1. 5-Methyl-5,6,7,8-tetrahydromethanopterin:2-mercaptoethanesulfonate 2-methyltransferas, EC 2.1.1.86
   CoM + 5-Methyl-H4MPT => H4MPT + Methyl CoM  (cytosol)
   Genes: contig_201_pilon_pilon_243403_242576
2. sodium-pumping CH3-THSPT:HS-CoM methyltransferase, EC 2.1.1.86
   CoM [cytosol] + 5-Methyl-H4MPT [cytosol] + 2 Na+ [cytosol] => H4MPT [cytosol] + Methyl CoM [cytosol] + 2 Na+ [extracellular space]
   Genes: contig_201_pilon_pilon_243403_242576 Closed in the default model.

methanogenesis from methoxylated aromatic compounds
1. 5-Methyl-5,6,7,8-tetrahydromethanopterin:2-mercaptoethanesulfonate 2-methyltransferas, EC 2.1.1.86
   CoM + 5-Methyl-H4MPT => H4MPT + Methyl CoM  (cytosol)
   Genes: contig_201_pilon_pilon_243403_242576
2. sodium-pumping CH3-THSPT:HS-CoM methyltransferase, EC 2.1.1.86
   CoM [cytosol] + 5-Methyl-H4MPT [cytosol] + 2 Na+ [cytosol] => H4MPT [cytosol] + Methyl CoM [cytosol] + 2 Na+ [extracellular space]
   Genes: contig_201_pilon_pilon_243403_242576 Closed in the default model.

trans-3-hydroxy-L-proline degradation
1. trans-L-3-Hydroxyproline hydro-lyase, EC 4.2.1.77
   trans-L-3-Hydroxyproline => H2O + 1-Pyrroline-2-carboxylate  (cytosol)
   Genes: scaffold_413_pilon_pilon_135597_134620